Pentose phosphate pathway in Saccharomyces cerevisiae S288C
Subsystem of Model Exported from COBRA Toolbox (hongzhonglu/yeast_GEM_multi_omics_analysis), a genome-scale metabolic model of Saccharomyces cerevisiae S288C. It holds 13 reactions and 19 genes.

reaction | equation | compartment | EC | gene rule | PMID
phosphoglucomutase | D-glucose 6-phosphate <-> D-glucose 1-phosphate | cytoplasm | - | PGM2 [YMR105C] or PGM1 [YKL127W] | -
phosphopentomutase | alpha-D-ribose 1-phosphate(2-) <-> ribose-5-phosphate | cytoplasm | - | PGM1 [YKL127W] or PGM2 [YMR105C] or PRM15 [YMR278W] | -
phosphoribosylpyrophosphate synthetase | ATP + ribose-5-phosphate -> AMP + H+ + PRPP | cytoplasm | - | (PRS1 [YKL181W] and PRS2 [YER099C]) or (PRS1 [YKL181W] and PRS3 [YHL011C]) or (PRS1 [YKL181W] and PRS4 [YBL068W]) or (PRS2 [YER099C] and PRS5 [YOL061W]) or (PRS4 [YBL068W] and PRS5 [YOL061W]) | -
ribose-5-phosphate isomerase | D-ribulose 5-phosphate <-> ribose-5-phosphate | cytoplasm | - | RKI1 [YOR095C] | -
transketolase 1 | D-xylulose 5-phosphate + ribose-5-phosphate <-> glyceraldehyde 3-phosphate + sedoheptulose 7-phosphate | cytoplasm | - | TKL2 [YBR117C] or TKL1 [YPR074C] | -
transaldolase | glyceraldehyde 3-phosphate + sedoheptulose 7-phosphate <-> D-erythrose 4-phosphate + D-fructose 6-phosphate | cytoplasm | - | NQM1 [YGR043C] or TAL1 [YLR354C] | -
transketolase 2 | D-erythrose 4-phosphate + D-xylulose 5-phosphate <-> D-fructose 6-phosphate + glyceraldehyde 3-phosphate | cytoplasm | - | TKL2 [YBR117C] or TKL1 [YPR074C] | -
D-Gluconate:NADP+ 5-oxidoreductase | H+ + NADPH + 5-dehydro-D-gluconate -> NADP(+) + D-gluconate | cytoplasm | - | - | -
glucose 6-phosphate dehydrogenase | D-glucose 6-phosphate + NADP(+) -> 6-O-phosphono-D-glucono-1,5-lactone + H+ + NADPH | cytoplasm | - | ZWF1 [YNL241C] | -
6-phosphogluconolactonase | 6-O-phosphono-D-glucono-1,5-lactone + H2O -> 6-phospho-D-gluconate + H+ | cytoplasm | - | SOL4 [YGR248W] or SOL3 [YHR163W] | -
phosphogluconate dehydrogenase | 6-phospho-D-gluconate + NADP(+) -> CO2 + D-ribulose 5-phosphate + NADPH | cytoplasm | - | GND2 [YGR256W] or GND1 [YHR183W] | -
ribulose 5-phosphate 3-epimerase | D-ribulose 5-phosphate <-> D-xylulose 5-phosphate | cytoplasm | - | RPE1 [YJL121C] | -
6-phosphogluconate phosphatase | 6-phospho-D-gluconate + H2O -> phosphate + D-gluconate | cytoplasm | - | - | -

Genes: SOL4, SOL3, ZWF1, PGM2, PGM1, GND2, GND1, PRM15, PRS1, PRS2, PRS3, PRS4, PRS5, RKI1, RPE1, NQM1, TAL1, TKL2, TKL1